One subsystem of metacyc_16_0_correct_with_REVERSE (sthiele/pyasp), a genome-scale metabolic model of an organism or community that the file does not name: 3 reactions.
The model file names no subsystems; reactions are grouped by the subsystem or pathway that their identifiers have in BiGG, VMH, KEGG or MetaCyc, so a group may be only a fragment of its pathway.

- D-glucosamine: C6H13NO5 + acetyl-CoA: C23H34N7O17P3S <-> coenzyme A: C21H32N7O16P3S + N-acetyl-D-glucosamine: C8H15NO6 in the CCO-CYTOSOL. Acetyl-CoA:D-glucosamine N-acetyltransferase, no gene assigned.
- H+: H + UDP-D-galacturonate: C15H19N2O18P2 <-> UDP-L-arabinose: C14H20N2O16P2 + CO2: CO2 in the CCO-CYTOSOL. UDP-D-galacturonate carboxy-lyase, no gene assigned.
- UDP-D-glucuronate: C15H19N2O18P2 <-> UDP-L-iduronate: C15H19N2O18P2 in the CCO-CYTOSOL. UDPglucuronate 5'-epimerase, no gene assigned.

Subsystem: Amino sugar and nucleotide sugar metabolism